Generated by homology with MetaCyc database (JunGeng/Microbiota-D3): 3-hydroxypropanoate/4-hydroxybutanate cycle
Organism: Veillonella parvula DSM 2008
4 reactions and 7 genes.

1. carbonic anhydrase;carbonate dehydratase;beta-carbonic anhydrase, EC 4.2.1.1
   hydrogencarbonate + H+ <=> CO2 + H2O  (system)
   Genes: CKV63_RS01165 [WP_012863820.1] or CKV63_RS06675 [WP_012864653.1]
   Evidence: PMID 2433278
   Rhea 10751

2. malonic semialdehyde reductase;malonate semialdehyde reductase;3-hydroxypropionate:NADP+ oxidoreductase, EC 1.1.1.298
   3-oxopropanoate + NADPH + H+ => 3-hydroxypropanoate + NADP+  (system)
   Genes: CKV63_RS00405 [WP_012863687.1]
   Rhea 26440; KEGG R09289

3. propionyl-CoA carboxylase;propionyl CoA carboxylase, EC 6.4.1.3
   ATP + hydrogencarbonate + propanoyl-CoA <=> ADP + (S)-methylmalonyl-CoA + H+ + phosphate  (system)
   Genes: mmdA [WP_012864602.1]
   Rhea 23723; KEGG R01859

4. methylmalonyl-CoA mutase, EC 5.4.99.2
   (R)-methylmalonyl-CoA <=> succinyl-CoA  (system)
   Genes: scpA [WP_004694550.1] or CKV63_RS06350 [WP_004696492.1] or CKV63_RS09075 [WP_012864963.1]
   Rhea 22891; KEGG R00833

Genes: CKV63_RS01165, CKV63_RS06675, CKV63_RS00405, mmdA, scpA, CKV63_RS06350, CKV63_RS09075